One subsystem of NausubeliERTm6 (maureencarey/paradigm), a genome-scale metabolic model of an organism or community that the file does not name: 3 reactions and 2 genes.
The model file names no subsystems; reactions are grouped by the subsystem or pathway that their identifiers have in BiGG, VMH, KEGG or MetaCyc, so a group may be only a fragment of its pathway.

reaction | equation | compartment | EC | gene rule | PMID
Nitrate reductase (NADH) | H+ + NADH + Nitrate => H2O + NAD+ + Nitrite | cytosol | 1.7.1.1, 1.7.1.2 | NESG_00901-t26_1-p1 | -
Urea carboxylase | ATP + Bicarbonate + Urea => ADP + Allophanate + H+ + Phosphate | cytosol | 6.3.4.6 | NESG_01771-t26_1-p1 | -
Allophanate hydrolase | Allophanate + H2O + 3 H+ => 2 CO2 + 2 Ammonium | cytosol | 3.5.1.54 | NESG_01771-t26_1-p1 | -

Subsystem: Nitrogen metabolism